ATP-driven transport in an organism or community that the file does not name
Subsystem of SRR9222289.asm1 (Gibbons-Lab/2021_microbiome_course_data), a genome-scale metabolic model of an organism or community that the file does not name. It holds 10 reactions and 5 genes.
The model file names no subsystems; reactions are grouped by the subsystem or pathway that their identifiers have in BiGG, VMH, KEGG or MetaCyc, so a group may be only a fragment of its pathway.

1. L-arginine transport via ABC system (ARGabc), EC 3.6.3.21
   L-Arginine [extracellular space] + ATP [cytosol] + H2O [cytosol] => ADP [cytosol] + L-Arginine [cytosol] + H+ [cytosol] + Phosphate [cytosol]
   Genes: k141_104_66 or k141_159_101 or k141_40_86
   Rhea 29879, 29880; MetaNetX MNXR95952

2. L-asparagine transport via ABC system (ASNabc)
   L-Asparagine [extracellular space] + ATP [cytosol] + H2O [cytosol] => ADP [cytosol] + L-Asparagine [cytosol] + H+ [cytosol] + Phosphate [cytosol]
   Genes: k141_159_101 or k141_40_86
   MetaNetX MNXR96065

3. Glycine transport via ABC system (GLYabc)
   ATP [cytosol] + Glycine [extracellular space] + H2O [cytosol] => ADP [cytosol] + Glycine [cytosol] + H+ [cytosol] + Phosphate [cytosol]
   Genes: k141_159_101 or k141_40_86
   MetaNetX MNXR100367

4. L-lysine transport via ABC system (LYSabc), EC 3.6.3.21
   ATP [cytosol] + H2O [cytosol] + L-Lysine [extracellular space] => ADP [cytosol] + H+ [cytosol] + L-Lysine [cytosol] + Phosphate [cytosol]
   Genes: k141_159_101 or k141_40_86
   Rhea 29887, 29888; MetaNetX MNXR101265

5. NAabc
   ATP [cytosol] + H2O [cytosol] + Sodium [extracellular space] => ADP [cytosol] + H+ [cytosol] + Sodium [cytosol] + Phosphate [cytosol]
   Genes: k141_137_238

6. PHEabc
   ATP [cytosol] + H2O [cytosol] + L-Phenylalanine [extracellular space] => ADP [cytosol] + H+ [cytosol] + L-Phenylalanine [cytosol] + Phosphate [cytosol]
   Genes: k141_159_101 or k141_40_86

7. L-serine transport via ABC system (SERabc)
   ATP [cytosol] + H2O [cytosol] + L-Serine [extracellular space] => ADP [cytosol] + H+ [cytosol] + Phosphate [cytosol] + L-Serine [cytosol]
   Genes: k141_159_101 or k141_40_86
   MetaNetX MNXR104351

8. L-threonine transport via ABC system (THRabc)
   ATP [cytosol] + H2O [cytosol] + L-Threonine [extracellular space] => ADP [cytosol] + H+ [cytosol] + Phosphate [cytosol] + L-Threonine [cytosol]
   Genes: k141_159_101 or k141_31_14 or k141_40_86
   MetaNetX MNXR104849

9. TRPabc
   ATP [cytosol] + H2O [cytosol] + L-Tryptophan [extracellular space] => ADP [cytosol] + H+ [cytosol] + Phosphate [cytosol] + L-Tryptophan [cytosol]
   Genes: k141_159_101 or k141_40_86

10. TYRabc
   ATP [cytosol] + H2O [cytosol] + L-Tyrosine [extracellular space] => ADP [cytosol] + H+ [cytosol] + Phosphate [cytosol] + L-Tyrosine [cytosol]
   Genes: k141_159_101 or k141_40_86